Pathway: Selenocompound metabolism - Yersinia pestis Nepal516 (biovar Antiqua)
KEGG pathway ypn00450
Organism: Yersinia pestis Nepal516 (biovar Antiqua) (Prokaryotes > Bacteria > Enterobacteria > Yersinia)
Genes are placed on KEGG's reference pathway by orthology. The organism may not use every step.
Class: Metabolism > Metabolism of other amino acids

[Reactions]
- L-Selenocysteine => L-Alanine + Hydrogen selenide. L-Selenocysteine + Reduced acceptor <=> Hydrogen selenide + L-Alanine + Acceptor (R03599, EC 4.4.1.16). Catalysed by cysteine desulfurase / selenocysteine lyase: YPN_1855.
- Hydrogen selenide => Selenophosphoric acid. ATP + Hydrogen selenide + H2O <=> AMP + Selenophosphoric acid + Orthophosphate (R03595, EC 2.7.9.3). Catalysed by selenide, water dikinase: YPN_1630.
- L-Seryl-tRNA(Sec) + Selenophosphoric acid => L-Selenocysteinyl-tRNA(Sec). L-Seryl-tRNA(Sec) + Selenophosphoric acid <=> L-Selenocysteinyl-tRNA(Sec) + Orthophosphate (R08219, EC 2.9.1.1). Catalysed by L-seryl-tRNA(Ser) seleniumtransferase: YPN_3701.
- Selenate => Adenylyl selenate. ATP + Selenate <=> Diphosphate + Adenylyl selenate (R04929, EC 2.7.7.4). Catalysed by sulfate adenylyltransferase subunit 1: YPN_0728; sulfate adenylyltransferase subunit 2: YPN_0727.
- L-Selenocysteine => L-Selenocystathionine. O-Phosphorylhomoserine + L-Selenocysteine <=> L-Selenocystathionine + Orthophosphate (R04944, EC 2.5.1.48). Catalysed by cystathionine gamma-synthase: YPN_3740.
- L-Selenocystathionine => Selenohomocysteine. L-Selenocystathionine + H2O <=> Selenohomocysteine + Ammonia + Pyruvate (R04941, EC 4.4.1.13). Catalysed by cysteine-S-conjugate beta-lyase: YPN_0538, YPN_3389; cysteine-S-conjugate beta-lyase: YPN_1377.
- Selenohomocysteine => L-Selenomethionine. Selenohomocysteine + 5-Methyltetrahydropteroyltri-L-glutamate <=> L-Selenomethionine + Tetrahydropteroyltri-L-glutamate (R09365, EC 2.1.1.13, 2.1.1.14). Catalysed by 5-methyltetrahydrofolate--homocysteine methyltransferase: YPN_0018; 5-methyltetrahydropteroyltriglutamate--homocysteine methyltransferase: YPN_0176.
- L-Selenomethionine => Selenomethionyl-tRNA(Met). ATP + L-Selenomethionine + tRNA(Met) <=> AMP + Diphosphate + Selenomethionyl-tRNA(Met) (R04773, EC 6.1.1.10). Catalysed by methionyl-tRNA synthetase: YPN_2458.
- L-Selenocysteine => L-Selenocystathionine. O-Succinyl-L-homoserine + L-Selenocysteine <=> L-Selenocystathionine + Succinate (R04946, EC 2.5.1.48). Catalysed by cystathionine gamma-synthase: YPN_3740.
- Selenite => Hydrogen selenide. Hydrogen selenide + 3 NADP+ + 3 H2O <=> Selenite + 3 NADPH + 5 H+ (R03596, EC 1.8.1.9). Catalysed by thioredoxin reductase (NADPH): YPN_2606.
- Methylselenic acid => Methaneselenol. 2 NADPH + 2 H+ + Methylselenic acid <=> 2 NADP+ + 2 H2O + Methaneselenol (R09372, EC 1.8.1.9). Catalysed by thioredoxin reductase (NADPH): YPN_2606.
